One subsystem of AGORA2 Streptococcus mutans 3SN1, a genome-scale metabolic model of Streptococcus mutans 3SN1, version 2.01: 6 reactions and 8 genes.

- Glyceraldehyde 3-phosphate + L-glutamine + D-ribulose 5-phosphate(2-) → L-glutamate + 3 H2O + H+ + phosphate + Pyridoxal 5-phosphate in the cytosol. Pyridoxine biosynthesis glutamine amidotransferase (EC 2.4.2.-), no gene assigned.
- L-glutamate + 2-Oxo-3-hydroxy-4-phosphobutanoate ⇌ 2-Oxoglutarate + O-Phospho-4-hydroxy-L-threonine in the cytosol. O-Phospho-4-hydroxy-L-threonine:2-oxoglutarate aminotransferase (EC 2.6.1.52), encoded by 857149.3.1541.peg.
- H2O + O-Phospho-4-hydroxy-L-threonine → 4-Hydroxy-L-threonine + phosphate in the cytosol. 4-Hydroxy-L-threonine synthase (EC 4.2.3.1), encoded by SMU26_RS06155 or WP_002273248.1.
- ATP + Pyridoxamine → ADP + H+ + Pyridoxamine 5-phosphate in the cytosol. Pyridoxamine Kinase (EC 2.7.1.35), encoded by SMU26_RS05065 or (SMU26_RS05020 or WP_002273162.1).
- ATP + Pyridoxal → ADP + H+ + Pyridoxal 5-phosphate in the cytosol. Pyridoxal Kinase (EC 2.7.1.35), encoded by 857149.3.1027_11.peg or 857149.3.1235_12.peg.
- ATP + Pyridoxine → ADP + H+ + Pyridoxine 5-phosphate in the cytosol. Pyridoxine Kinase (EC 2.7.1.35), encoded by SMU26_RS05065 or (SMU26_RS05020 or WP_002273162.1).

Genes: SMU26_RS06155, WP_002273248.1, 857149.3.1541.peg, SMU26_RS05065, SMU26_RS05020, WP_002273162.1, 857149.3.1027_11.peg, 857149.3.1235_12.peg

Subsystem: Vitamin B6 metabolism